Path2Models BMID000000140583: Valine, leucine and isoleucine degradation
Organism: Burkholderia mallei (strain SAVP1)
33 reactions and 43 genes.
The model assigns no subsystems; reactions are grouped by the KEGG pathway of their KEGG reaction, so a group may be only a fragment of its pathway. Arrows are two-way because the pipeline did not curate directions.

1. succinyl-CoA:acetoacetate CoA-transferase (MNXR3946_i), EC 2.8.3.5
   acetoacetate + succinyl-CoA(5-) <-> acetoacetyl-CoA(4-) + succinate(2-)  (intracellular)
   Genes: BMASAVP1_A1549 or BMASAVP1_A1550
   KEGG R00410

2. Acetyl-CoA:acetyl-CoA C-acetyltransferase (MNXR341_i), EC 2.3.1.16, 2.3.1.9
   CoA + acetoacetyl-CoA(4-) <-> 2 acetyl-CoA(4-)  (intracellular)
   Genes: BMASAVP1_A1805 or BMASAVP1_A1810 or BMASAVP1_A1926 or BMASAVP1_A3085
   KEGG R00238

3. acetyl-CoA:propanoyl-CoA 2-C-acetyltransferase (MNXR342_i), EC 2.3.1.16, 2.3.1.9
   CoA + 2-methylacetoacetyl-CoA(4-) <-> acetyl-CoA(4-) + propionyl-CoA(4-)  (intracellular)
   Genes: BMASAVP1_A2746
   KEGG R00927

4. (S)-Methylmalonate semialdehyde:NAD+ oxidoreductase (CoA-propanoylating) (MNXR3609_i), EC 1.2.1.27
   CoA + NAD(+) + (S)-methylmalonate semialdehyde <-> NADH(2-) + CO(2) + propionyl-CoA(4-)  (intracellular)
   Genes: BMASAVP1_0493 or BMASAVP1_A3379
   KEGG R00935

5. R07603 (MNXR60447_i), EC 1.2.4.4
   2 H(+) + (S)-3-methyl-2-oxovalerate + Thiamine diphosphate <-> CO(2) + 2-Methyl-1-hydroxybutyl-TPP  (intracellular)
   Genes: BMASAVP1_1035 or BMASAVP1_1036 or BMASAVP1_1033 or BMASAVP1_1034 or BMASAVP1_A1496 or BMASAVP1_A2228
   KEGG R07603

6. R07604 (MNXR60448_i), EC 1.2.4.4
   H(+) + [Dihydrolipoyllysine-residue (2-methylpropanoyl)transferase] S-(2-methylbutanoyl)dihydrolipoyllysine + Thiamine diphosphate <-> 2-Methyl-1-hydroxybutyl-TPP + Enzyme N6-(lipoyl)lysine  (intracellular)
   Genes: BMASAVP1_1035 or BMASAVP1_1036 or BMASAVP1_1033 or BMASAVP1_1034 or BMASAVP1_A1496 or BMASAVP1_A2228
   KEGG R07604

7. enzyme N6-(dihydrolipoyl)lysine:NAD+ oxidoreductase (MNXR60456_i), EC 1.8.1.4
   H(+) + NADH(2-) + Enzyme N6-(lipoyl)lysine <-> dihydrolipoylprotein + NAD(+)  (intracellular)
   Genes: BMASAVP1_1033 or BMASAVP1_A1496 or BMASAVP1_A2228 or BMASAVP1_A1497 or BMASAVP1_A1498 or BMASAVP1_1034 or BMASAVP1_1035 or BMASAVP1_1036 or BMASAVP1_1634 or BMASAVP1_A2229 or BMASAVP1_A2230
   KEGG R07618

8. (S)-2-methylbutanoyl-CoA:enzyme N6-(dihydrolipoyl)lysine S-(2-methylbutanoyl)transferase (MNXR59455_i), EC 2.3.1.168
   dihydrolipoylprotein + 2-methylbutanoyl-CoA <-> CoA + [Dihydrolipoyllysine-residue (2-methylpropanoyl)transferase] S-(2-methylbutanoyl)dihydrolipoyllysine  (intracellular)
   Genes: BMASAVP1_1034 or BMASAVP1_1033 or BMASAVP1_1035 or BMASAVP1_1036 or BMASAVP1_A1496 or BMASAVP1_A2228
   KEGG R03174

9. 2-methylpropanoyl-CoA:enzyme N6-(dihydrolipoyl)lysine S-(2-methylpropanoyl)transferase (MNXR15106_i), EC 2.3.1.168
   dihydrolipoylprotein + isobutyryl-CoA <-> CoA + [Dihydrolipoyllysine-residue (2-methylpropanoyl)transferase] S-(2-methylpropanoyl)dihydrolipoyllysine  (intracellular)
   Genes: BMASAVP1_1034
   KEGG R02662

10. R07600 (MNXR60444_i), EC 1.2.4.4
   H(+) + [Dihydrolipoyllysine-residue (2-methylpropanoyl)transferase] S-(2-methylpropanoyl)dihydrolipoyllysine + Thiamine diphosphate <-> 2-Methyl-1-hydroxypropyl-TPP + Enzyme N6-(lipoyl)lysine  (intracellular)
   Genes: BMASAVP1_1035 or BMASAVP1_1036
   KEGG R07600

11. R07599 (MNXR60443_i), EC 1.2.4.4
   2 H(+) + 3-methyl-2-oxobutanoate + Thiamine diphosphate <-> CO(2) + 2-Methyl-1-hydroxypropyl-TPP  (intracellular)
   Genes: BMASAVP1_1035 or BMASAVP1_1036
   KEGG R07599

12. R07601 (MNXR60445_i), EC 1.2.4.4
   2 H(+) + 4-methyl-2-oxopentanoate + Thiamine diphosphate <-> CO(2) + 3-Methyl-1-hydroxybutyl-TPP  (intracellular)
   Genes: BMASAVP1_1035 or BMASAVP1_1036
   KEGG R07601

13. R07602 (MNXR60446_i), EC 1.2.4.4
   H(+) + [Dihydrolipoyllysine-residue (2-methylpropanoyl)transferase] S-(3-methylbutanoyl)dihydrolipoyllysine + Thiamine diphosphate <-> 3-Methyl-1-hydroxybutyl-TPP + Enzyme N6-(lipoyl)lysine  (intracellular)
   Genes: BMASAVP1_1035 or BMASAVP1_1036
   KEGG R07602

14. 3-methylbutanoyl-CoA:enzyme N6-(dihydrolipoyl)lysine S-(3-methylbutanoyl)transferase (MNXR15557_i), EC 2.3.1.168
   dihydrolipoylprotein + isovaleryl-CoA <-> CoA + [Dihydrolipoyllysine-residue (2-methylpropanoyl)transferase] S-(3-methylbutanoyl)dihydrolipoyllysine  (intracellular)
   Genes: BMASAVP1_1034
   KEGG R04097

15. 3-Hydroxy-2-methylpropanoate:NAD+ oxidoreductase (MNXR2960_i), EC 1.1.1.31, 1.1.1.35
   3-hydroxy-2-isobutyrate + NAD(+) <-> H(+) + NADH(2-) + (S)-methylmalonate semialdehyde  (intracellular)
   Genes: BMASAVP1_A3485 or BMASAVP1_1021
   KEGG R05066

16. (S)-Methylmalonate semialdehyde:NAD+ oxidoreductase (MNXR15472_i), EC 1.2.1.3
   H2O + NAD(+) + (S)-methylmalonate semialdehyde <-> 2 H(+) + NADH(2-) + methylmalonate(2-)  (intracellular)
   Genes: BMASAVP1_0311 or BMASAVP1_0566 or BMASAVP1_A1793 or BMASAVP1_A2278 or BMASAVP1_A3320
   KEGG R03869

17. (2S,3S)-3-hydroxy-2-methylbutanoyl-CoA:NAD+ oxidoreductase (MNXR2909_i), EC 1.1.1.178, 1.1.1.35
   H(+) + NADH(2-) + 2-methylacetoacetyl-CoA(4-) <-> (2S,3S)-3-hydroxy-2-methylbutanoyl-CoA(4-) + NAD(+)  (intracellular)
   Genes: BMASAVP1_A3485
   KEGG R04203

18. (2S,3S)-3-Hydroxy-2-methylbutanoyl-CoA hydro-liase (MNXR1873_i), EC 4.2.1.17
   H2O + 2-methylbut-2-enoyl-CoA <-> (2S,3S)-3-hydroxy-2-methylbutanoyl-CoA(4-)  (intracellular)
   Genes: BMASAVP1_0632 or BMASAVP1_A0244 or BMASAVP1_A3485
   KEGG R04204

19. L-leucine:NAD+ oxidoreductase (deaminating) (MNXR5732_i), EC 1.4.1.9
   H(+) + NADH(2-) + NH4(+) + 4-methyl-2-oxopentanoate <-> L-leucine zwitterion + H2O + NAD(+)  (intracellular)
   Genes: BMASAVP1_A0588
   KEGG R01088

20. L-Leucine:2-oxoglutarate aminotransferase (MNXR31792_i), EC 2.6.1.42, 2.6.1.6, 2.6.1.67
   4-methyl-2-oxopentanoate + L-glutamate <-> L-leucine zwitterion + 2-oxoglutarate  (intracellular)
   Genes: BMASAVP1_A0588 or MetaCyc_GHFL_589_MONOMER
   KEGG R01090

21. L-Valine:2-oxoglutarate aminotransferase (MNXR32586_i), EC 2.6.1.42, 2.6.1.6
   3-methyl-2-oxobutanoate + L-glutamate <-> L-valine zwitterion + 2-oxoglutarate  (intracellular)
   Genes: BMASAVP1_A0588 or BMASAVP1_A1876 or MetaCyc_GHFL_589_MONOMER
   KEGG R01214

22. L-Isoleucine:2-oxoglutarate aminotransferase (MNXR31743_i), EC 2.6.1.42, 2.6.1.67
   2-oxoglutarate + L-isoleucine zwitterion <-> (S)-3-methyl-2-oxovalerate + L-glutamate  (intracellular)
   Genes: BMASAVP1_A0588 or MetaCyc_GHFL_589_MONOMER
   KEGG R02199

23. L-Isoleucine:oxygen oxidoreductase (deaminating) (MNXR5949_i), EC 1.4.3.2
   H2O + L-isoleucine zwitterion + dioxygen <-> NH4(+) + hydrogen peroxide + (S)-3-methyl-2-oxovalerate  (intracellular)
   Genes: BMASAVP1_A0588
   KEGG R02197

24. L-Valine:NAD+ oxidoreductase(deaminating) (MNXR14818_i), EC 1.4.1.23, 1.4.1.9
   H(+) + NADH(2-) + NH4(+) + 3-methyl-2-oxobutanoate <-> L-valine zwitterion + H2O + NAD(+)  (intracellular)
   Genes: BMASAVP1_A0588 or BMASAVP1_A1876
   KEGG R01434

25. L-3-amino-isobutanoate:2-oxoglutarate aminotransferase (MNXR30457_i), EC 2.6.1.22
   2-oxoglutarate + (S)-3-aminoisobutyric acid zwitterion <-> L-glutamate + (S)-methylmalonate semialdehyde  (intracellular)
   KEGG R04188

26. L-Alanine:3-oxopropanoate aminotransferase (MNXR6030_i), EC 2.6.1.18
   L-alanine zwitterion + (S)-methylmalonate semialdehyde <-> (S)-3-aminoisobutyric acid zwitterion + pyruvate  (intracellular)
   Genes: BMASAVP1_0494 or BMASAVP1_A0734
   KEGG R04187

27. (S)-3-Hydroxy-3-methylglutaryl-CoA hydro-lyase (trans-3-methylglutaconyl-CoA-forming) (MNXR31881_i), EC 4.2.1.18
   H2O + 3-methylglutaconyl-CoA <-> (3S)-3-hydroxy-3-methylglutaryl-CoA(5-)  (intracellular)
   Genes: BMASAVP1_0540
   KEGG R02085

28. 3-Methylcrotonoyl-CoA:carbon-dioxide ligase (ADP-forming) (MNXR35990_i), EC 6.4.1.4
   H(+) + ADP + phosphate + 3-methylglutaconyl-CoA <-> ATP + 3-methylbut-2-enoyl-CoA + bicarbonate  (intracellular)
   Genes: BMASAVP1_0539 or BMASAVP1_0541
   KEGG R04138

29. 3-Hydroxyisopentyl-CoA hydro-lyase (MNXR5605_i), EC 4.2.1.17
   H2O + 3-methylbut-2-enoyl-CoA <-> 3-hydroxyisovaleryl-CoA  (intracellular)
   Genes: BMASAVP1_0632 or BMASAVP1_A0244 or BMASAVP1_A3485
   KEGG R04137

30. 3-methylbutanoyl-CoA:(acceptor) 2,3-oxidoreductase (MNXR54968_i), EC 1.3.8.4, 1.3.8.7, 1.3.99.10, 1.3.99.3
   H(+) + isovaleryl-CoA + FAD <-> H(+) + FADH2 + 3-methylbut-2-enoyl-CoA  (intracellular)
   Genes: BMASAVP1_0542 or BMASAVP1_A0126 or BMASAVP1_A1153 or BMASAVP1_A2264 or BMASAVP1_A2553 or BMASAVP1_A2888
   KEGG R04095

31. (S)-3-Hydroxyisobutyryl-CoA hydro-lyase (MNXR32870_i), EC 4.2.1.17
   H2O + methacrylyl-CoA <-> (S)-3-hydroxyisobutyryl-CoA  (intracellular)
   Genes: BMASAVP1_0632 or BMASAVP1_A0244 or BMASAVP1_A3485
   KEGG R04224

32. 2-methylpropanoyl-CoA:(acceptor) 2,3-oxidoreductase (MNXR59384_i), EC 1.3.8.1, 1.3.8.7, 1.3.99.-, 1.3.99.12
   AH2 + methacrylyl-CoA <-> isobutyryl-CoA + an oxidized electron acceptor  (intracellular)
   Genes: BMASAVP1_A0126 or BMASAVP1_A1153 or BMASAVP1_A2264 or BMASAVP1_A2553 or BMASAVP1_A2888
   KEGG R02661

33. (S)-2-methylbutanoyl-CoA:acceptor 2,3-oxidoreductase (MNXR57763_i), EC 1.3.8.1, 1.3.8.7, 1.3.99.12, 1.3.99.2, 1.3.99.3
   AH2 + 2-methylbut-2-enoyl-CoA <-> 2-methylbutanoyl-CoA + an oxidized electron acceptor  (intracellular)
   Genes: BMASAVP1_A0126 or BMASAVP1_A1153 or BMASAVP1_A2264 or BMASAVP1_A2553 or BMASAVP1_A2888
   KEGG R03172